One subsystem of Lactobacillus rhamnosus strain BPL15 (Tjmoutinho/Lactobacillus), a genome-scale metabolic model of Lacticaseibacillus rhamnosus: 3 reactions and 1 gene.
The model file names no subsystems; reactions are grouped by the subsystem or pathway that their identifiers have in BiGG, VMH, KEGG or MetaCyc, so a group may be only a fragment of its pathway.

reaction | equation | compartment | EC | gene rule | PMID
rxn07875 | H2O + NAD + Geranial <=> NADH + 2 H+ + Geranic acid | cytosol | 1.2.1.-, 1.2.1.86 | 47715__SBML_DOTwSBML_DOT__peg_._704 | -
rxn07876 | H2O + NAD + (R)-(+)-Citronellal <=> NADH + 2 H+ + Citronellate | cytosol | 1.2.1.- | 47715__SBML_DOTwSBML_DOT__peg_._704 | -
rxn07885 | H2O + NAD + (S)-(-)-Citronellal <=> NADH + 2 H+ + Citronellate | cytosol | 1.2.1.- | 47715__SBML_DOTwSBML_DOT__peg_._704 | -

Subsystem: Geraniol degradation